# Glycerolipid metabolism - Aeromonas hydrophila subsp. hydrophila AL09-71
KEGG pathway ahr00561
Organism: Aeromonas hydrophila subsp. hydrophila AL09-71 (Prokaryotes > Bacteria > other Gammaproteobacteria > Aeromonas)
Projected from a reference pathway through KEGG orthologs, so not all of it need apply to this organism.
Class: Metabolism > Lipid metabolism

[Acylglycerol degradation (module M00098, partly present)]
1. Triacylglycerol => 1,2-Diacyl-sn-glycerol. Triacylglycerol + H2O <=> 1,2-Diacyl-sn-glycerol + Fatty acid (R02250, EC 3.1.1.3). Catalysed by triacylglycerol lipase: V428_02780.
2. 1,2-Diacyl-sn-glycerol => 1-Acylglycerol. 1,2-Diacyl-sn-glycerol + H2O <=> 1-Acylglycerol + Fatty acid (R02687, EC 3.1.1.3). Catalysed by triacylglycerol lipase: V428_02780.
3. 1-Acylglycerol => Glycerol. Reaction R01351. No gene is listed for this step.

[Further reactions]
  sn-Glycerol 3-phosphate => 1-Acyl-sn-glycerol 3-phosphate. sn-Glycerol 3-phosphate + Acyl-CoA <=> 1-Acyl-sn-glycerol 3-phosphate + CoA (R00851, EC 2.3.1.15). Catalysed by glycerol-3-phosphate O-acyltransferase: V428_01010.
  1-Acyl-sn-glycerol 3-phosphate => Phosphatidate. Phosphatidate + CoA <=> 1-Acyl-sn-glycerol 3-phosphate + Acyl-CoA (R02241, EC 2.3.1.51). Catalysed by 1-acyl-sn-glycerol-3-phosphate acyltransferase: V428_20730.
  1,2-Diacyl-sn-glycerol => Triacylglycerol. Triacylglycerol + CoA <=> 1,2-Diacyl-sn-glycerol + Acyl-CoA (R02251, EC 2.3.1.20). Catalysed by wax synthase / diacylglycerol O-acyltransferase: V428_11935.
  Glycerol => sn-Glycerol 3-phosphate. ATP + Glycerol <=> ADP + sn-Glycerol 3-phosphate (R00847, EC 2.7.1.30). Catalysed by glycerol kinase: glpK (V428_09315).
  Acyl phosphate + sn-Glycerol 3-phosphate => 1-Acyl-sn-glycerol 3-phosphate. Acyl phosphate + sn-Glycerol 3-phosphate <=> 1-Acyl-sn-glycerol 3-phosphate + Orthophosphate (R12241, EC 2.3.1.275). Catalysed by acyl phosphate:glycerol-3-phosphate acyltransferase: V428_21255.
  1,2-Diacyl-sn-glycerol => Phosphatidate. ATP + 1,2-Diacyl-sn-glycerol <=> ADP + Phosphatidate (R02240, EC 2.7.1.107). Catalysed by diacylglycerol kinase (ATP): V428_15005.
  Digalactosyl-diacylglycerol => 1,2-Diacyl-3-beta-D-galactosyl-sn-glycerol. Digalactosyl-diacylglycerol + H2O <=> 1,2-Diacyl-3-beta-D-galactosyl-sn-glycerol + D-Galactose (R04470, EC 3.2.1.22). Catalysed by alpha-galactosidase: V428_10560.
  Glycerol <=> Glycerone. Glycerol + NAD+ <=> Glycerone + NADH + H+ (R01034, EC 1.1.1.6). Catalysed by glycerol dehydrogenase: V428_11205, gldA (V428_22070).
  Glycerone => Glycerone phosphate. Phosphoenolpyruvate + Glycerone <=> Pyruvate + Glycerone phosphate (R01012, EC 2.7.1.121). Catalysed by phosphoenolpyruvate---glycerone phosphotransferase subunit DhaK: V428_22085; phosphoenolpyruvate---glycerone phosphotransferase subunit DhaL: V428_22080; phosphoenolpyruvate---glycerone phosphotransferase subunit DhaM: V428_22075.
  D-Glycerate => 2-Phospho-D-glycerate. D-Glycerate + ATP <=> 2-Phospho-D-glycerate + ADP (R08572, EC 2.7.1.165). Catalysed by glycerate 2-kinase: V428_03450.
  Acyl-[acyl-carrier protein] => Acyl phosphate. Acyl-[acyl-carrier protein] + Orthophosphate <=> Acyl phosphate + Acyl-carrier protein (R12240, EC 2.3.1.274). Catalysed by phosphate acyltransferase: V428_12045.
